Pyrimidine metabolism in Corynebacterium glutamicum ATCC 13032
Subsystem of Corynebacterium glutamicum ATCC 13032 (ModelSEED/ProjectNotebooks), a genome-scale metabolic model of Corynebacterium glutamicum ATCC 13032. It holds 36 reactions and 31 genes.
The model file names no subsystems; reactions are grouped by the subsystem or pathway that their identifiers have in BiGG, VMH, KEGG or MetaCyc, so a group may be only a fragment of its pathway.

- Cytosine + H+ + H2O => NH3 + Uracil in the cytosol. Cytosine aminohydrolase (EC 3.5.4.1), encoded by peg_114.
- Uracil + PRPP => UMP + PPi in the cytosol. UMP:pyrophosphate phosphoribosyltransferase (EC 2.4.2.9), encoded by peg_2096.
- UMP + H2O => Uridine + Phosphate + H+ in the cytosol. Uridine 5'-monophosphate phosphohydrolase (EC 3.1.3.5), encoded by peg_370 or peg_28.
- UMP + ATP <=> UDP + ADP in the cytosol. ATP:nucleoside-phosphate phosphotransferase (EC 2.7.4.14, 2.7.4.22, 2.7.4.4), encoded by peg_1687.
- Uracil + ribose-5-phosphate <=> Pseudouridine 5'-phosphate + H2O in the cytosol. Uracil hydro-lyase (adding D-ribose 5-phosphate) (EC 3.2.-.-, 4.2.1.70), encoded by peg_1466 or peg_2844 or peg_1852 or peg_621 or peg_1615 or peg_358.
- 5-Methylcytosine + H+ + H2O => NH3 + Thymine in the cytosol. 5-Methylcytosine aminohydrolase (EC 3.5.4.1), encoded by peg_114.
- ATP + UDP <=> UTP + ADP in the cytosol. ATP:nucleoside-diphosphate phosphatransferase (EC 2.7.4.6), encoded by peg_2396.
- NH3 + UTP + ATP <=> CTP + Phosphate + 2 H+ + ADP in the cytosol. UTP:ammonia ligase(ADP-forming) (EC 6.3.4.2), encoded by peg_1606.
- CTP + H+ + H2O => NH3 + UTP in the cytosol. CTP aminohydrolase (EC 3.5.4.13), encoded by peg_2751.
- UTP + L-Glutamine + ATP + H2O => L-Glutamate + CTP + Phosphate + 2 H+ + ADP in the cytosol. UTP:ammonia ligase(ADP-forming) (EC 6.3.4.2), encoded by peg_1606.
- ATP + CDP <=> CTP + ADP in the cytosol. ATP:nucleoside-diphosphate phosphatransferase (EC 2.7.4.6), encoded by peg_2396.
- UTP + H2O => UMP + PPi in the cytosol. Uridine triphosphate pyrophosphohydrolase (EC 3.6.1.19, 3.6.1.8), encoded by peg_855.
- S-Dihydroorotate + H2O <=> N-Carbamoyl-L-aspartate + H+ in the cytosol. (S)-Dihydroorotate amidohydrolase (EC 3.5.2.3), encoded by peg_2094.
- CMP + ATP <=> CDP + ADP in the cytosol. ATP:CMP phosphotransferase (EC 2.7.4.14, 2.7.4.25), encoded by peg_1616.
- trdrd + CDP => dCDP + trdox + H2O in the cytosol. 2'-Deoxycytidine diphosphate:oxidized-thioredoxin 2'-oxidoreductase (EC 1.17.4.1), encoded by peg_2684 and peg_2689 and peg_2690.
- dCDP + ATP <=> dCTP + ADP in the cytosol. ATP:nucleoside-diphosphate phosphatransferase (EC 2.7.4.6), encoded by peg_2396.
- dCTP + H+ + H2O => NH3 + dUTP in the cytosol. dCTP aminohydrolase (EC 3.5.4.13), encoded by peg_2751.
- ATP + dUDP <=> dUTP + ADP in the cytosol. ATP:nucleoside-diphosphate phosphatransferase (EC 2.7.4.6), encoded by peg_2396.
- dUTP + H2O => PPi + dUMP in the cytosol. dUTP nucleotidohydrolase (EC 3.6.1.19, 3.6.1.23), encoded by peg_2630 or peg_855.
- 5-10-Methylenetetrahydrofolate + dUMP => dTMP + Dihydrofolate in the cytosol. 5,10-Methylenetetrahydrofolate:dUMP C-methyltransferase (EC 2.1.1.45), encoded by peg_894.
- dTMP + ATP <=> dTDP + ADP in the cytosol. ATP:dTMP phosphotransferase (EC 2.7.4.12, 2.7.4.13, 2.7.4.9), encoded by peg_611.
- dTDP + ATP <=> ADP + TTP in the cytosol. ATP:nucleoside-diphosphate phosphatransferase (EC 2.7.4.6), encoded by peg_2396.
- dTMP + H2O => Phosphate + H+ + Thymidine in the cytosol. Thymidylate 5'-phosphohydrolase (EC 3.1.3.35, 3.1.3.5), encoded by peg_370 or peg_28.
- dUMP + H2O => Deoxyuridine + Phosphate + H+ in the cytosol. 5'-nucleotidase (dUMP) (EC 3.1.3.5), encoded by peg_370 or peg_28.
- dUMP + ATP <=> dUDP + ADP in the cytosol. ATP:dTMP phosphotransferase (EC 2.7.4.4, 2.7.4.9), encoded by peg_1687.
- ATP + dCMP <=> dCDP + ADP in the cytosol. ATP:CMP phosphotransferase (EC 2.7.4.14, 2.7.4.25), encoded by peg_1616.
- NADPH + trdox + H+ <=> NADP + trdrd in the cytosol. TRDR (EC 1.6.4.5, 1.8.1.9), encoded by peg_2984 or peg_306.
- trdrd + UDP => dUDP + trdox + H2O in the cytosol. 2'-Deoxyuridine 5'-diphosphate:oxidized-thioredoxin (EC 1.17.4.1), encoded by peg_2684 and peg_2689 and peg_2690.
- CMP + H2O => Phosphate + Cytidine + H+ in the cytosol. Cytidine-5'-monophosphate phosphohydrolase (EC 3.1.3.5, 3.1.3.91), encoded by peg_370 or peg_28.
- Cytidine + ITP <=> IDP + CMP in the cytosol. ITP:cytidine 5'-phosphotransferase (EC 2.7.1.48), encoded by peg_1616.
- dCMP + H2O => Deoxycytidine + Phosphate + H+ in the cytosol. 2'-Deoxycytidine 5'-monophosphate phosphohydrolase (EC 3.1.3.-, 3.1.3.5), encoded by peg_370 or peg_28.
- L-Glutamine + 2 ATP + H2CO3 + H2O => L-Glutamate + Carbamoylphosphate + Phosphate + H+ + 2 ADP in the cytosol. Carbon-dioxide:L-glutamine amido-ligase (ADP-forming, (EC 6.3.5.5), encoded by peg_2092 and peg_2093.
- Carbamoylphosphate + L-Aspartate => N-Carbamoyl-L-aspartate + Phosphate + 2 H+ in the cytosol. Carbamoyl-phosphate:L-aspartate carbamoyltransferase (EC 2.1.3.2), encoded by peg_2095.
- S-Dihydroorotate + O2 => H2O2 + Orotate in the cytosol. (S)-Dihydroorotate:oxygen oxidoreductase (EC 1.3.3.1, 1.3.98.1), encoded by peg_1918.
- PRPP + Orotate => PPi + Orotidylic acid in the cytosol. Orotidine-5'-phosphate:pyrophosphate phosphoribosyltransferase (EC 2.4.2.10), encoded by peg_1857.
- Orotidylic acid + H+ => UMP + CO2 in the cytosol. Orotidine-5'-phosphate carboxy-lyase (EC 4.1.1.23), encoded by peg_2091.

Genes: peg_2096, peg_2091, peg_114, peg_370, peg_28, peg_1616, peg_2684, peg_2689, peg_2690, peg_1466, peg_2844, peg_1852, peg_621, peg_1615, peg_358, peg_2095, peg_2396, peg_1687, peg_2751, peg_2094, peg_2984, peg_306, peg_894, peg_611, peg_2630, peg_855, peg_1606, peg_2092, peg_2093, peg_1857, peg_1918